# Cardiolipin Biosynthesis CL(10:0/15:1(9Z)/20:0/27:0) (PW005123)

Organism: Saccharomyces cerevisiae S288C
Source: YMDB

## Reactions of these enzymes among the pathway's metabolites
1. PA(10:0/15:1(9Z)) + Hydrogen Ion + Cytidine triphosphate => Pyrophosphate + CDP-DG(10:0/15:1(9Z)); enzyme: Phosphatidate cytidylyltransferase (CDS1), Phosphatidate cytidylyltransferase, mitochondrial (TAM41)
2. CDP-DG(10:0/15:1(9Z)) + Glycerol 3-phosphate => PGP(16:0/16:0) + Hydrogen Ion + Cytidine monophosphate; enzyme: CDP-diacylglycerol--glycerol-3-phosphate 3-phosphatidyltransferase (PGS1)
3. PGP(16:0/16:0) + water => phosphate + PG(16:0/16:0); enzyme: Phosphatidylglycerophosphatase GEP4, mitochondrial (GEP4)
4. PG(16:0/16:0) + CDP-DG(20:0/27:0) => Cytidine monophosphate + Hydrogen Ion + CL(10:0/15:1(9Z)/20:0/27:0); enzyme: Cardiolipin synthase (CRD1)
5. CL(10:0/15:1(9Z)/20:0/27:0) => 1-MLCL(0:0/10:0/15:1(9Z)/20:0); enzyme: Cld1p (N1P9W4)
6. 2-MLCL(10:0/15:1(9Z)/20:0/0:0) => CL(10:0/15:1(9Z)/20:0/27:0); enzyme: Taz1p (N1NWI7)

## Proteins
Probable 1-acyl-sn-glycerol-3-phosphate acyltransferase (SLC1, YDL052C, P33333); Glycerol-3-phosphate O-acyltransferase 1 (GPT1, YBL011W, P32784); Glycerol-3-phosphate O-acyltransferase 2 (GPT2, YKR067W, P36148); Lysophospholipid acyltransferase (ALE1, YOR175C, Q08548); CDP-diacylglycerol--glycerol-3-phosphate 3-phosphatidyltransferase (PGS1, YCL004W, P25578); Phosphatidate cytidylyltransferase (CDS1, YBR029C, P38221); Cardiolipin synthase (CRD1, YDL142C, Q07560); Lipase 5 (TGL5, YOR081C, Q12043); Lipase 4 (TGL4, YKR089C, P36165); Phosphatidylglycerophosphatase GEP4, mitochondrial (GEP4, YHR100C, P38812); Taz1p (N1NWI7); Cld1p (N1P9W4); Mitochondrial distribution and morphology protein 35 (MDM35, YKL053C-A, O60200); Mitochondrial distribution and morphology protein 10 (MDM10, YAL010C, P18409); Maintenance of mitochondrial morphology protein 1 (MMM1, YLL006W, P41800); Mitochondrial distribution and morphology protein 34 (MDM34, YGL219C, P53083); Phosphatidate cytidylyltransferase, mitochondrial (TAM41, YGR046W, P53230); Protein UPS1, mitochondrial (UPS1, YLR193C, Q05776); Lysophosphatidic acid:oleoyl-CoA acyltransferase 1 (LOA1, YPR139C, Q06508); Mitochondrial distribution and morphology protein 12 (MDM12, YOL009C, Q92328)

## Metabolites
Coenzyme A; Glycerol 3-phosphate; Pyrophosphate; LPA(16:0/0:0); Cytidine triphosphate; Palmityl-CoA; Dihydroxyacetone phosphate; Cytidine monophosphate; NADPH; NADP; hexadec-2-enoyl-CoA; palmitoyl-CoA; hydron; water; phosphate; PA(16:0/16:1(9Z)); CL(10:0/15:1(9Z)/20:0/27:0); 1-MLCL(0:0/10:0/15:1(9Z)/20:0); 2-MLCL(10:0/15:1(9Z)/20:0/0:0); CDP-DG(10:0/15:1(9Z)); CDP-DG(20:0/27:0); PA(10:0/15:1(9Z)); PGP(16:0/16:0); PG(16:0/16:0); Glycerone phosphate